Glycerolipid metabolism in an organism or community that the file does not name
Subsystem of GCF_964063415.1_Latilactobacillus_sakei_J33_protein_gapfilled_noO2_appliedMedium (Shinzen31/models_gapfilled), a genome-scale metabolic model of an organism or community that the file does not name. It holds 4 reactions and 6 genes.
The model file names no subsystems; reactions are grouped by the subsystem or pathway that their identifiers have in BiGG, VMH, KEGG or MetaCyc, so a group may be only a fragment of its pathway.

reaction | equation | compartment | EC | gene rule | PMID
propane-1,3-diol:NAD+ 1-oxidoreductase | 1,3-Propanediol + NAD <=> 3-Hydroxypropanal + NADH + H+ | cytosol | 1.1.1.202 | WP_076632322.1 | -
ATP:1,2-diacylglycerol 3-phosphotransferase | ATP + 1,2-Diacyl-sn-glycerol <=> 1,2-diacyl-sn-glycerol 3-phosphate + ADP + H+ | cytosol | 2.7.1.107 | - | -
ATP:glycerol 3-phosphotransferase | ATP + Glycerol => ADP + H+ + Glycerol-3-phosphate | cytosol | 2.7.1.30 | WP_011374358.1 | -
Glycerol:NAD+ oxidoreductase | NAD + Glycerol <=> NADH + H+ + D-Glyceraldehyde | cytosol | 1.1.1.-, 1.1.1.1, 1.1.1.21 | WP_016265084.1 or WP_016264764.1 or WP_011374088.1 or WP_011375392.1 | -